Model Exported from COBRA Toolbox (ashi198/GSMM_internship): Biosynthesis of vancomycin group antibiotics
Organism: an organism or community that the file does not name
6 reactions and 9 genes.

- dTDP-glucose <=> H2O + dTDP-4-oxo-6-deoxy-D-glucose in the unknownCompartment1. dTDPglucose 4,6-hydro-lyase, encoded by WP_102298683.1 or WP_157936709.1 or WP_225998353.1. Included by getKEGGModelForOrganism (using HMMs)
- dTDP-3-amino-2,3,6-trideoxy-C-methyl-D-erythro-hexopyranos-4-ulose <=> dTDP-L-4-oxovancosamine in the unknownCompartment1. dTDP-3-amino-2,3,6-trideoxy-C-methyl-D-erythro-hexopyranos-4-ulose 5-epimerase, encoded by WP_102295396.1. Included by getKEGGModelForOrganism (using HMMs)
- 2-Oxoglutarate + 3,5-Dihydroxy-phenylglycine <=> L-Glutamate + 3,5-Dihydroxyphenylglyoxylate in the unknownCompartment1. (S)-3,5-dihydroxyphenylglycine:2-oxoglutarate aminotransferase, encoded by WP_102364400.1 or WP_198592862.1 or WP_102299810.1. Included by getKEGGModelForOrganism (using HMMs)
- L-Tyrosine + 4-Hydroxyphenylglyoxylate <=> 3-(4-Hydroxyphenyl)pyruvate + L-4-Hydroxyphenylglycine in the unknownCompartment1. rxn04475, encoded by WP_102364400.1 or WP_198592862.1 or WP_102299810.1. Included by getKEGGModelForOrganism (using HMMs)
- Oxygen + 3-(4-Hydroxyphenyl)pyruvate <=> CO2 + (S)-4-Hydroxymandelate in the unknownCompartment1. 4-hydroxyphenylpyruvate:oxygen oxidoreductase (decarboxylating), encoded by WP_017100488.1. Included by getKEGGModelForOrganism (using HMMs)
- Oxygen + (S)-4-Hydroxymandelate <=> Hydrogen peroxide + 4-Hydroxyphenylglyoxylate in the unknownCompartment1. (S)-4-hydroxymandelate:oxygen 1-oxidoreductase, encoded by WP_017083007.1. Included by getKEGGModelForOrganism (using HMMs)

Genes: WP_102298683.1, WP_157936709.1, WP_225998353.1, WP_102364400.1, WP_198592862.1, WP_102299810.1, WP_102295396.1, WP_017100488.1, WP_017083007.1